Bacillus_subtilis_subsp._subtilis_str._168_SEED_model (yw595/SEED): Reactions with no subsystem (part 3 of 3)
Organism: Bacillus subtilis subsp. subtilis str. 168
412 reactions and 300 genes.

- NADPH + H+ + 12-methyl-3-oxo-tridecanoyl-ACP <=> NADP + 12-methyl-3-hydroxy-tridecanoyl-ACP in the cytosol. 12-methyl-3-oxo-tridecanoyl-ACP:NADP+ oxidoreductase (EC 1.1.1.0), encoded by peg.1593.
- 12-methyl-3-hydroxy-tridecanoyl-ACP <=> H2O + 12-methyl-trans-tridec-2-enoyl-ACP in the cytosol. 12-methyl-3-hydroxy-tridecanoyl-ACP hydro-lyase (EC 4.2.1.0), encoded by peg.3644.
- NADPH + H+ + 12-methyl-trans-tridec-2-enoyl-ACP => NADP + 12-methyl-tridecanoyl-ACP in the cytosol. 12-methyl-trans-tridec-2-enoyl-ACP:NADP+ oxidoreductase (A-specific) (EC 1.3.1.0), encoded by peg.864.
- H+ + Malonyl-acyl-carrierprotein- + 12-methyl-tridecanoyl-ACP => CO2 + ACP + 14-methyl-3-oxo-pentadecanoyl-ACP in the cytosol. 12-methyl-tridecanoyl-ACP:malonyl-[acyl-carrier-protein] C-acyltransferase (decarboxylating) (EC 2.3.1.0), encoded by (peg.1134 and peg.1135) or (peg.1017 and peg.1135).
- NADPH + H+ + 14-methyl-3-oxo-pentadecanoyl-ACP <=> NADP + 14-methyl-3-hydroxy-pentadecanoyl-ACP in the cytosol. 14-methyl-3-oxo-pentadecanoyl-ACP:NADP+ oxidoreductase (EC 1.1.1.0), encoded by peg.1593.
- 14-methyl-3-hydroxy-pentadecanoyl-ACP <=> H2O + 14-methyl-trans-pentadec-2-enoyl-ACP in the cytosol. 14-methyl-3-hydroxy-pentadecanoyl-ACP hydro-lyase (EC 4.2.1.0), encoded by peg.3644.
- NADPH + H+ + 14-methyl-trans-pentadec-2-enoyl-ACP => NADP + 14-methyl-pentadecanoyl-ACP in the cytosol. 14-methyl-trans-pentadec-2-enoyl-ACP:NADP+ oxidoreductase (A-specific) (EC 1.3.1.0), encoded by peg.864.
- NADH + H+ + 14-methyl-trans-pentadec-2-enoyl-ACP => NAD + 14-methyl-pentadecanoyl-ACP in the cytosol. 14-methyl-trans-pentadec-2-enoyl-ACP:NAD+ oxidoreductase (A-specific) (EC 1.3.1.0), encoded by (peg.1173) or (peg.2682).
- NADH + H+ + 12-methyl-trans-tridec-2-enoyl-ACP => NAD + 12-methyl-tridecanoyl-ACP in the cytosol. 12-methyl-trans-tridec-2-enoyl-ACP:NAD+ oxidoreductase (A-specific) (EC 1.3.1.0), encoded by (peg.1173) or (peg.2682).
- NADPH + H+ + 10-methyl-trans-undec-2-enoyl-ACP => NADP + 10-methyl-undecanoyl-ACP in the cytosol. 10-methyl-trans-undec-2-enoyl-ACP:NADP+ oxidoreductase (A-specific) (EC 1.3.1.0), encoded by peg.864.
- NADPH + H+ + 8-methyl-trans-non-2-enoyl-ACP => NADP + 8-methyl-nonanoyl-ACP in the cytosol. 8-methyl-trans-non-2-enoyl-ACP:NADP+ oxidoreductase (A-specific) (EC 1.3.1.0), encoded by peg.864.
- NADPH + H+ + 6-methyl-trans-hept-2-enoyl-ACP => NADP + 6-methyl-heptanoyl-ACP in the cytosol. 6-methyl-trans-hept-2-enoyl-ACP:NADP+ oxidoreductase (A-specific) (EC 1.3.1.0), encoded by peg.864.
- NADH + H+ + 4-methyl-trans-pent-2-enoyl-ACP => NAD + 4-methyl-pentanoyl-ACP in the cytosol. 4-methyl-trans-pent-2-enoyl-ACP:NAD+ oxidoreductase (A-specific) (EC 1.3.1.0), encoded by (peg.1173) or (peg.2682).
- H2O + O2 + D-Alanine => NH3 + Pyruvate + H2O2 in the cytosol. D-alanine:oxygen oxidoreductase (deaminating) (EC 1.4.3.3), encoded by peg.1168.
- TPP + ALCTT <=> Pyruvate + 2-Hydroxyethyl-ThPP in the cytosol. 2-Acetolactate pyruvate-lyase (carboxylating) (EC 2.2.1.6), encoded by (peg.2833 and peg.2834) or (peg.3608).
- 2-Oxobutyrate + 2-Hydroxyethyl-ThPP <=> TPP + 2-Aceto-2-hydroxybutanoate in the cytosol. (S)-2-Aceto-2-hydroxybutanoate pyruvate-lyase (carboxylating) (EC 2.2.1.6), encoded by peg.2833 and peg.2834.
- H2O + XTP => Phosphate + H+ + XDP in the cytosol. nucleoside-triphosphatase (XTP) (EC 3.6.1.15), encoded by peg.2839.
- Acetyl-CoA + Maltose => CoA + Acetyl-maltose in the cytosol. Acetyl-CoA:maltose O-acetyltransferase (EC 2.3.1.79), encoded by peg.4091.
- H2O + LACT <=> D-Glucose + Galactose in the cytosol. Lactose galactohydrolase (EC 3.2.1.23), encoded by (peg.3419) or (peg.708).
- H2O + Brachiose <=> 2 D-Glucose in the cytosol. Isomaltose 6-alpha-D-glucanohydrolase (EC 3.2.1.10), encoded by (peg.285) or (peg.3462).
- H2O + alpha-Methyl-D-glucoside <=> D-Glucose + Methanol in the cytosol. beta-glucosidase (methyl-alpha-D-glucoside) (EC 3.2.1.21), encoded by (peg.3931) or (peg.342).
- H2O + beta-Methylglucoside <=> D-Glucose + Methanol in the cytosol. beta-glucosidase (EC 3.2.1.21), encoded by (peg.3931) or (peg.342).
- H2O + cellobiose 6-phoshate <=> D-Glucose + D-glucose-6-phosphate in the cytosol. 6-Phospho-beta-D-glucosyl-(1,4)-D-gluxose glucohydrolase (EC 3.2.1.86), encoded by (peg.3861) or (peg.4017).
- H2O + Fructoselysine 6-phosphate <=> L-Lysine + D-glucose-6-phosphate in the cytosol. rxn11511 (EC 3.5.-.-), encoded by peg.3267.
- 0.4928 L-Glutamate + 0.7723 Glycine + 0.5051 L-Alanine + 0.6114 L-Lysine + 0.2801 L-Aspartate + 0.3653 L-Arginine + 0.4928 L-Glutamine + 0.4091 L-Serine + 0.2145 L-Methionine + 0.1028 L-Tryptophan + 0.3329 L-Phenylalanine + 0.2097 L-Tyrosine + 0.1073 L-Cysteine + 0.6555 L-Leucine + 0.1546 L-Histidine + 0.3041 L-Proline + 0.2801 L-Asparagine + 0.5807 L-Valine + 0.3526 L-Threonine + 0.5107 L-Isoleucine <=> Protein in the cytosol. Protein synthesis (B. subtilis), encoded by (peg.103 and peg.119 and peg.116 and peg.117 and peg.128 and peg.131 and peg.4056 and peg.104 and peg.105 and peg.149 and peg.126 and peg.135 and peg.123 and peg.144 and peg.132 and peg.1606 and peg.2888 and peg.2799 and peg.121 and peg.118 and peg.127 and peg.2797 and peg.1584 and peg.124 and peg.134 and peg.3714 and peg.1510 and peg.2494 and peg.99 and peg.4112 and peg.2889 and peg.140 and peg.1652 and peg.122 and peg.2969 and peg.133 and peg.4097 and peg.111 and peg.130 and peg.150 and peg.115 and peg.142 and peg.110 and peg.141 and peg.129 and peg.1671 and peg.1601 and peg.125 and peg.4095 and peg.120 and peg.2558 and peg.2544 and peg.2743 and peg.3740 and peg.2240 and peg.2758 and peg.94 and peg.92 and peg.2530 and peg.2529 and peg.2759 and peg.1545 and peg.3035 and peg.82 and peg.38 and peg.2867 and peg.2866 and peg.1660 and peg.13 and peg.1143 and peg.2970 and peg.2812 and peg.669 and peg.670 and peg.668 and peg.1575 and peg.67 and peg.3762) or (peg.103 and peg.119 and peg.116 and peg.117 and peg.128 and peg.131 and peg.4056 and peg.104 and peg.105 and peg.149 and peg.126 and peg.135 and peg.123 and peg.144 and peg.132 and peg.1606 and peg.2888 and peg.2799 and peg.121 and peg.118 and peg.127 and peg.2797 and peg.1584 and peg.124 and peg.134 and peg.3714 and peg.1510 and peg.2494 and peg.99 and peg.4112 and peg.2889 and peg.140 and peg.1652 and peg.122 and peg.2969 and peg.133 and peg.4097 and peg.111 and peg.130 and peg.150 and peg.115 and peg.142 and peg.110 and peg.141 and peg.129 and peg.1671 and peg.1601 and peg.125 and peg.4095 and peg.120 and peg.2558 and peg.2544 and peg.2743 and peg.3740 and peg.2240 and peg.2758 and peg.94 and peg.92 and peg.2530 and peg.2529 and peg.2759 and peg.1545 and peg.3035 and peg.82 and peg.38 and peg.2867 and peg.2866 and peg.1660 and peg.13 and peg.1143 and peg.2970 and peg.2812 and peg.669 and peg.670 and peg.668 and peg.1575 and peg.67 and peg.2898).
- H2O + Salicin-6P <=> D-glucose-6-phosphate + Saligenin in the cytosol. Salicin 6-phosphate glucohydrolase (EC 3.2.1.86), encoded by peg.4017.
- H2O + Arbutin-6P <=> D-glucose-6-phosphate + Quinol in the cytosol. Arbutin 6-phosphate glucohydrolase (EC 3.2.1.86), encoded by peg.4017.
- O2 + FMNH2 + Sulfoacetate => H2O + Glyoxalate + FMN + Sulfite in the cytosol. FMNH2-dependent monooxygenase (sulfoacetate), encoded by peg.885.
- H2O + NAD + Glyoxalate <=> NADH + 2 H+ + Oxalate in the cytosol. aldehyde dehydrogenase (glyoxylate, NAD), encoded by (peg.1936) or (peg.3888) or (peg.3991) or (peg.735) or (peg.3801).
- H2S2O3 + O-Acetyl-L-serine + trdrd <=> Acetate + Sulfite + L-Cysteine + trdox in the cytosol. cysteine synthase (Thiosulfate) (EC 4.2.99.8), encoded by (peg.73) or (peg.3000).
- Heme + 2 L-Cysteine <=> Heme C in the cytosol. Heme C synthase, encoded by (MANUAL) or (OPEN) or (PROBLEM).
- Succinate + Cystathionine <=> L-Cysteine + O-Succinyl-L-homoserine in the cytosol. O-Succinyl-L-homoserine succinate-lyase (adding cysteine) (EC 4.2.99.9), encoded by peg.1188.
- trdrd + L-methionine R-oxide <=> H2O + L-Methionine + trdox in the cytosol. L-methionine R-oxide reductase (trdrd), encoded by peg.2174.
- ATP + Glycine + L-Methionine <=> ADP + Phosphate + H+ + Gly-Met in the cytosol. L-amino acid ligase (Gly-Met), encoded by GROWMATCH.
- H2O + GA2 <=> N-Acetyl-D-chondrosamine + LacCer in the cytosol. beta-D-Galactosyl-1,4-beta-D-glucosylceramide (EC 3.2.1.52), encoded by peg.3585.
- H2O [cytosol] + ATP [cytosol] + 2 Citrate [extracellular] + fe3 [extracellular] => ADP [cytosol] + Phosphate [cytosol] + H+ [cytosol] + 2 Citrate [cytosol] + fe3 [cytosol]. iron (III) dicitrate transport via ABC system, encoded by (peg.844 and peg.845 and peg.846) or (peg.3299).
- Citrate <=> Isocitrate in the cytosol. citrate hydro-lyase (EC 4.2.1.3), encoded by peg.1804.
- O2 + 2 Isobutyryl-CoA => 2 H2O + 2 Methacrylyl-CoA in the cytosol. 2-Methylpropanoyl-CoA:oxygen 2,3-oxidoreductase (EC 1.3.99.2), encoded by peg.2419.
- NAD + D-mannitol-1-phosphate <=> NADH + H+ + D-fructose-6-phosphate in the cytosol. D-Mannitol-1-phosphate:NAD+ 5-oxidoreductase (EC 1.1.1.17), encoded by peg.400.
- D-fructose-6-phosphate => D-glucose-6-phosphate in the cytosol. D-Glucose-6-phosphate ketol-isomerase (EC 5.3.1.9), encoded by peg.3138.
- ATP + D-Fructose <=> ADP + D-fructose-6-phosphate in the cytosol. ATP:D-fructose 6-phosphotransferase (EC 2.7.1.1), encoded by (peg.586) or (peg.617).
- D-mannose-6-phosphate <=> D-fructose-6-phosphate in the cytosol. D-Mannose-6-phosphate ketol-isomerase (EC 5.3.1.8), encoded by (peg.1203) or (peg.3586) or (peg.587).
- ATP + H2CO3 + AIR => ADP + Phosphate + H+ + 5'-Phosphoribosyl-4-carboxy-5-aminoimidazole in the cytosol. NCAIR synthetase and NCAIR mutase, encoded by peg.643 and peg.644.
- NADH + H+ + (2E)-Octenoyl-CoA => NAD + Octanoyl-CoA in the cytosol. acyl-CoA dehydrogenase (octanoyl-CoA) (EC 1.3.99.3), encoded by (peg.3724) or (peg.3287) or (peg.452).
- H2O + NG,NG-Dimethyl-L-arginine => Citrulline + (CH3)2NH in the cytosol. NG,NG-Dimethyl-L-arginine dimethylamidohydrolase (EC 3.5.3.18), encoded by peg.1304.
- NADPH + 3 O2 + 2 L-Arginine <=> 2 H2O + NADP + H+ + 2 Citrulline + 2 NO in the cytosol. L-Arginine,NADPH:oxygen oxidoreductase (nitric-oxide-forming) (EC 1.14.13.39), encoded by peg.763.
- NADPH + 2 O2 + 2 NO <=> NADP + H+ + 2 Nitrate in the cytosol. nitric oxide, NADPH2:oxygen oxidoreductase (EC 1.14.12.17), encoded by peg.1306.
- NADH + 2 O2 + 2 NO <=> NAD + H+ + 2 Nitrate in the cytosol. nitric oxide, NAD(P)H2:oxygen oxidoreductase (EC 1.14.12.17), encoded by peg.1306.
- Amylose <=> Glycogen in the cytosol. 1,4-alpha-glucan branching enzyme (EC 2.4.1.18), encoded by peg.3101.
- Phosphate + H+ + Glycogen <=> Glucose-1-phosphate + glycogen(n-1) in the cytosol. cpd00155 phosphorylase, encoded by peg.3097.
- ADPglucose + glycogen(n-1) <=> ADP + Glycogen in the cytosol. glycogen synthase (ADPGlc) (EC 2.4.1.21), encoded by peg.3098.
- D-Fructose => D-Glucose in the cytosol. xylose isomerase (EC 5.3.1.5), encoded by peg.1764.
- H+ + hexadecanoyl-acp + Malonyl-acyl-carrierprotein- => CO2 + ACP + 3-Oxooctodecanoyl-ACP in the cytosol. 3-Oxooctodecanoyl-ACP:malonyl-[acyl-carrier-protein] C-acyltransferase (decarboxylating) (EC 2.3.1.0), encoded by (peg.1134 and peg.1135) or (peg.1017 and peg.1135).
- NADPH + H+ + 3-Oxooctodecanoyl-ACP <=> NADP + 3-Hydroxyoctodecanoyl-ACP in the cytosol. 3-Hydroxyoctodecanoyl-ACP:NADP+ oxidoreductase (EC 1.1.1.0), encoded by peg.1593.
- 3-Hydroxyoctodecanoyl-ACP <=> H2O + trans-Octodec-2-enoyl-ACP in the cytosol. trans-Octodec-2-enoyl-ACP hydro-lyase (EC 4.2.1.0), encoded by peg.3644.
- NADPH + H+ + trans-Octodec-2-enoyl-ACP => NADP + Octodecanoyl-ACP in the cytosol. Octodecanoyl-ACP:NADP+ oxidoreductase (A-specific) (EC 1.3.1.0), encoded by peg.864.
- NADH + H+ + trans-Octodec-2-enoyl-ACP => NAD + Octodecanoyl-ACP in the cytosol. trans-Octodec-2-enoyl-ACP:NAD+ oxidoreductase (A-specific) (EC 1.3.1.0), encoded by (peg.1173) or (peg.2682).
- O2 + FMNH2 + hexanesulfonate => H2O + FMN + Sulfite + hexanal in the cytosol. FMN-dependent monooxygenase (hexanesulfonate), encoded by peg.885.
- NADH + H+ + (2E)-Dodecenoyl-CoA => NAD + Lauroyl-CoA in the cytosol. acyl-CoA dehydrogenase (dodecanoyl-CoA) (EC 1.3.99.3), encoded by (peg.3724) or (peg.3287) or (peg.452).
- H2O + 5-Hydroxyisourate => CO2 + Allantoin in the cytosol. rxn04133, spontaneous (no gene).
- H2O + Allantoin <=> H+ + Allantoate in the cytosol. Allantoin amidohydrolase (EC 3.5.2.5), encoded by peg.3247.
- H2O + N-Acetylmuramoyl-Ala <=> L-Alanine + N-Acetyl-D-muramoate in the cytosol. N-Acetylmuramoyl-Ala amidohydrolase (EC 3.5.1.28), encoded by (peg.2423) or (peg.2573) or (peg.2761) or (peg.3568) or (peg.153) or (peg.3115) or (peg.2147).
- ATP + CoA + H+ + fa1 => PPi + AMP + fa1coa in the cytosol. FACOAL140(ISO) (EC 6.2.1.3), encoded by (peg.1027) or (peg.2859) or (peg.1829) or (peg.1036) or (peg.1720) or (peg.417).
- H2O + 1,3-Bisphospho-D-glycerate => Phosphate + 2 H+ + 3-Phosphoglycerate in the cytosol. 3-Phospho-D-glyceroyl phosphate phosphohydrolase (EC 3.6.1.7), encoded by peg.764.
- NADH + H+ + (2E)-Hexadecenoyl-CoA => NAD + Palmitoyl-CoA in the cytosol. acyl-CoA dehydrogenase (hexadecanoyl-CoA) (EC 1.3.99.3), encoded by (peg.3724) or (peg.3287) or (peg.452).
- FAD + Choline <=> Betaine aldehyde + FADH2 in the cytosol. choline dehydrogenase (FAD-dependent) (EC 1.1.99.1), encoded by peg.3108.
- NAD + dATP <=> NADP + dADP in the cytosol. NAD kinase (dATP) (EC 2.7.1.23), encoded by peg.1162.
- dATP + GMP <=> GDP + dADP in the cytosol. guanylate kinase (GMP:dATP) (EC 2.7.4.8), encoded by peg.1570.
- H2O + 30 UDP-glucose + 30 UDP-N-acetyl-D-galactosamine <=> 30 UDP + 30 UMP + tcam in the cytosol. TECA4S, encoded by (peg.3574) or (peg.3575).
- 45 UDPglucuronate + 45 UDP-N-acetyl-D-galactosamine <=> 45 UDP + 45 H+ + 45 UMP + teichuronic acid (GlcA + GalNac, 45 repeating unit) in the cytosol. teichuronic acid (n=45), unlinked, GalNAc-GlcA repeated, encoded by peg.3560 and peg.3561 and peg.3562 and peg.3563 and peg.3565 and peg.3566 and peg.3567.
- 0.0145 tcam + 0.453 Peptidoglycan polymer (n subunits) + 0.016 glycerol teichoic acid (n=45), linked, unsubstituted + 0.0112 glycerol teichoic acid (n=45), linked, D-ala substituted + 0.00808 glycerol teichoic acid (n=45), linked, glucose substituted <=> Cell wall of B. subtilis + 0.48828 Peptidoglycan polymer (n-1 subunits) in the cytosol. Cell wall biosynthesis, encoded by peg.591.
- Prenol-45n teichoic acid-glucose substituted + Peptidoglycan polymer (n-1 subunits) <=> Undecaprenylphosphate + glycerol teichoic acid (n=45), linked, glucose substituted in the cytosol. Teichoic acid (glucose substituted) export (EC 3.6.3.40), encoded by peg.3577 and peg.3578.
- Prenol-45n teichoic acid + Peptidoglycan polymer (n-1 subunits) <=> Undecaprenylphosphate + glycerol teichoic acid (n=45), linked, unsubstituted in the cytosol. Teichoic acid (unsubstituted) export (EC 3.6.3.40), encoded by peg.3577 and peg.3578.
- Prenol-45n teichoic acid-alanine substituted + Peptidoglycan polymer (n-1 subunits) <=> Undecaprenylphosphate + glycerol teichoic acid (n=45), linked, D-ala substituted in the cytosol. Teichoic acid (D-alanine substituted) export (EC 3.6.3.40), encoded by peg.3577 and peg.3578.
- Undecaprenyl-diphospho-N-acetylmuramoyl--N-acetylglucosamine-L-ala-D-glu-meso-2-6-diaminopimeloyl-D-ala-D-ala + Peptidoglycan polymer (n-1 subunits) <=> Bactoprenyl diphosphate + Peptidoglycan polymer (n subunits) in the cytosol. Peptidoglycan subunit synthesis, encoded by (peg.2504) or (peg.1698).
- 2 H2O + Arabinan <=> 3 L-Arabinose in the cytosol. alpha-N-arabinofuranosidase (EC 3.2.1.55), encoded by (peg.2875) or (peg.2854).
- NAD + TTP <=> NADP + dTDP in the cytosol. NAD kinase (dTTP) (EC 2.7.1.23), encoded by peg.1162.
- H+ + Tartrate => CO2 + Glycerate in the cytosol. (R,R)-Tartrate carboxy-lyase (EC 4.1.1.73), encoded by peg.401.
- H2O + 5-Hydroxyisourate => CO2 + (R)-Allantoin in the cytosol. rxn04132, spontaneous (no gene).
- ATP + CoA + H+ + fa4 => PPi + AMP + fa4coa in the cytosol. FACOAL150(anteiso) (EC 6.2.1.3), encoded by (peg.1027) or (peg.2859) or (peg.1829) or (peg.1036) or (peg.1720) or (peg.417).
- H2O + Glycodeoxycholate <=> Glycine + Deoxycholate in the cytosol. Glycodeoxycholate amidohydrolase (EC 3.5.1.24), encoded by peg.3959.
- H2O + NAD + Aminoacetaldehyde <=> NADH + Glycine + 2 H+ in the cytosol. aldehyde dehydrogenase (aminoacetaldehyde, NAD), encoded by (peg.1936) or (peg.3888) or (peg.3991) or (peg.735) or (peg.3801).
- ATP + Glycine + L-Glutamine <=> ADP + Phosphate + H+ + Gly-Gln in the cytosol. L-amino acid ligase (gly-gln), encoded by GROWMATCH.
- ATP + CoA + H+ + fa3 => PPi + AMP + fa3coa in the cytosol. FACOAL150(ISO) (EC 6.2.1.3), encoded by (peg.1027) or (peg.2859) or (peg.1829) or (peg.1036) or (peg.1720) or (peg.417).
- ATP + NH3 + Undecaprenyl-diphospho-N-acetylmuramoyl--N-acetylglucosamine-L-ala-D-glu-meso-2-6-diaminopimeloyl-D-ala-D-ala => ADP + Phosphate + H+ + Undecaprenyl-diphospho-N-acetylmuramoyl-(N-acetylglucosamine)-L-alanyl-D-glutaminyl-meso-2,6-diaminopimeloyl-D-alanyl-D-alanine in the cytosol. Undecaprenyl-diphospho-N-acetylmuramoyl-(N-acetylglucosamine)- (EC 6.3.1.2), encoded by peg.1750.
- H2O + DKDI => H+ + DKH in the cytosol. rxn03931 (EC 3.7.1.-), encoded by peg.3978.
- ATP + DKH <=> ADP + DKHP in the cytosol. ATP:5-dehydro-2-deoxy-D-gluconate 6-phosphotransferase (EC 2.7.1.92), encoded by peg.3979 and peg.3980.
- H+ + ALCTT => CO2 + ACTN in the cytosol. 2-Acetolactate carboxy-lyase (EC 4.1.1.5), encoded by peg.3607.
- O2 + hemeO <=> H2O + hemeA in the cytosol. Heme A synthase, encoded by peg.1489.
- H2O + S-Ribosylhomocysteine <=> D-Ribose + Homocysteine in the cytosol. S-(5-deoxy-D-ribos-5-yl)-L-homocysteine homocysteine-lyase (EC 4.4.1.21), encoded by (MANUAL) or (OPEN) or (PROBLEM).
- L-Serine + Homocysteine <=> H2O + Cystathionine in the cytosol. L-Serine hydro-lyase (adding homocysteine) (EC 4.2.1.22), encoded by peg.2729.
- H2O + Cystathionine => NH3 + Pyruvate + Homocysteine in the cytosol. Cystathionine L-homocysteine-lyase (deaminating) (EC 4.4.1.8), encoded by peg.1189.
- 2 Acetyl-CoA + Spermine => 2 CoA + 2 H+ + N1,N12-Diacetylspermine in the cytosol. Spermidine acetyltransferase (spermine) (EC 2.3.1.57), encoded by peg.2662.
- 0.5 O2 + Phosphate + 2 H+ + 2-Oxobutyrate => H2O + CO2 + Propionyl phosphate in the cytosol. rxn00734, spontaneous (no gene).
- ATP + CoA + H+ + fa12 => PPi + AMP + fa12coa in the cytosol. FACOAL170(anteiso) (EC 6.2.1.3), encoded by (peg.1027) or (peg.2859) or (peg.1829) or (peg.1036) or (peg.1720) or (peg.417).
- H2O + UDP-galactose => UMP + D-Galactose 1-phosphate in the cytosol. UDPgalactose pyrophosphohydrolase (EC 3.6.1.45), encoded by peg.3243.
- H2O + Adenosine 3-5-bisphosphate => Phosphate + AMP + H+ in the cytosol. Adenosine 3',5'-bisphosphate 3'(2')-phosphohydrolase (EC 3.1.3.7), encoded by (MANUAL) or (OPEN) or (PROBLEM).
- H2O + UDPglucuronate => UMP + D-Glucuronate 1-phosphate in the cytosol. UDP-D-glucuronate pyrophosphohydrolase (periplasm) (EC 3.6.1.45), encoded by peg.3243.
- Phosphate + H+ + Nebularine <=> Purine + Ribose 1-phosphate in the cytosol. Purine nucleoside:orthophosphate ribosyltransferase (EC 2.4.2.1), encoded by (peg.1967) or (peg.2354).
- NADH + H+ + (2E)-Tetradecenoyl-CoA => NAD + Myristoyl-CoA in the cytosol. acyl-CoA dehydrogenase (tetradecanoyl-CoA) (EC 1.3.99.3), encoded by (peg.3724) or (peg.3287) or (peg.452).
- NAD + GTP <=> NADP + GDP in the cytosol. NAD kinase (GTP) (EC 2.7.1.23), encoded by peg.1162.
- O2 + Taurine + FMNH2 => H2O + FMN + Sulfite + Aminoacetaldehyde in the cytosol. FMN-dependent monooxygenase (taurine) (EC 1.14.14.5), encoded by peg.885.
- NADH + H+ + Menaquinone 7 => NAD + mql7 in the cytosol. NADH dehydrogenase (Menaquinone 7 & cpd00418 proton) (EC 1.6.5.3), encoded by (peg.1230) or (peg.3216) or (peg.3226).
- NADP + Protein dithiol <=> NADPH + H+ + Protein disulfide in the cytosol. NADPH:protein-disulfide oxidoreductase (EC 1.8.1.8), encoded by (MANUAL) or (OPEN) or (PROBLEM).
- NAD + Protein dithiol <=> NADH + H+ + Protein disulfide in the cytosol. NADH:protein-disulfide oxidoreductase (EC 1.8.1.8), encoded by (MANUAL) or (OPEN) or (PROBLEM).
- 2 GSH + 2 H+ + Arsenate <=> H2O + Oxidized glutathione + Arsenite in the cytosol. arsenate reductase (EC 1.20.4.1), encoded by (peg.1151) or (peg.2481) or (peg.2580) or (peg.3286).
- ATP + NH3 + Undecaprenyl-diphospho-N-acetylmuramoyl-(N-acetylglucosamine)-L-alanyl-D-glutamyl-L-lysyl-D-alanyl-D-alanine => ADP + Phosphate + H+ + Undecaprenyl-diphospho-N-acetylmuramoyl-(N-acetylglucosamine)-L-alanyl-D-glutaminyl-L-lysyl-D-alanyl-D-alanine in the cytosol. Undecaprenyl-diphospho-N-acetylmuramoyl-(N-acetylglucosamine)- (EC 6.3.1.2), encoded by peg.1750.
- NAD + 3-Hydroxyisobutyrate <=> NADH + H+ + 3-Oxo-2-methylpropanoate in the cytosol. 3-Hydroxy-2-methylpropanoate:NAD+ oxidoreductase (EC 1.1.1.31), encoded by peg.799.
- NAD + CoA + 3-Oxo-2-methylpropanoate <=> NADH + CO2 + Propionyl-CoA in the cytosol. 2-Methyl-3-oxopropanoate:NAD+ oxidoreductase (CoA-propanoylating) (EC 1.2.1.27), encoded by peg.3981.
- 2,3-Dihydroxy-3-methylvalerate => H2O + (R)-2-Oxo-3-methylpentanoate in the cytosol. dihydroxy-acid dehydratase (2,3-dihydroxy-3-methylpentanoate) (EC 4.2.1.9), encoded by peg.2193.
- H2O + UDP-N-acetyl-D-galactosamine => UMP + N-Acetyl-D-galactosamine 1-phosphate in the cytosol. UDP-N-acetyl-D-galactosamine pyrophosphohydrolase (periplasm) (EC 3.6.1.45), encoded by peg.3243.
- Acetyl-CoA + N-Hydroxyarylamine => CoA + N-Acetoxyarylamine in the cytosol. Acetyl-CoA:N-hydroxyarylamine O-acetyltransferase (EC 2.3.1.118), encoded by peg.3479.
- H2O + D-O-Phosphoserine => Phosphate + H+ + D-Serine in the cytosol. D-O-Phosphoserine phosphohydrolase (EC 3.1.3.3), encoded by peg.474.
- NAD + dGTP <=> NADP + dGDP in the cytosol. NAD kinase (dGTP) (EC 2.7.1.23), encoded by peg.1162.
- 0.7706 ATP + 0.9496 GTP + 0.5853 CTP + 0.6331 UTP <=> 2.9386 PPi + mRNA in the cytosol. mRNA synthesis, encoded by peg.143 and peg.107 and peg.108 and peg.2524 and peg.2249 and peg.893 and peg.1595 and peg.4111 and peg.1605 and peg.2752 and peg.4047 and peg.4046 and peg.951 and peg.1663.
- ATP + CoA + H+ + octadecenoate => PPi + AMP + Octadecenoyl-CoA in the cytosol. fatty-acid--CoA ligase (octadecenoate) (EC 6.2.1.3), encoded by (peg.1027) or (peg.2859) or (peg.1829) or (peg.1036) or (peg.1720) or (peg.417).
- O2 + FMNH2 + Isethionate => H2O + FMN + Sulfite + Glycolaldehyde in the cytosol. FMNH2-dependent monooxygenase (EC 1.14.14.5), encoded by peg.885.
- H2O + dITP => Phosphate + H+ + dIDP in the cytosol. nucleoside-triphosphatase (dITP) (EC 3.6.1.15), encoded by peg.2839.
- 45 CDPglycerol + N-Acetyl-beta-D-mannosaminyl-1,4-N-acetyl-D- glucosaminyldiphosphoundecaprenol <=> 45 CMP + Prenol-45n teichoic acid in the cytosol. CDP-glycerol:poly(glycerophosphate) glycerophosphotransferase (EC 2.7.8.12), encoded by peg.3583 and peg.3579.
- 45 UDP-glucose + Prenol-45n teichoic acid <=> 45 UDP + Prenol-45n teichoic acid-glucose substituted in the cytosol. Poly(glycerol-phosphate) alpha-glucosyltransferase (EC 2.4.1.52), encoded by peg.3580.
- 45 ATP + 45 D-Alanine + Prenol-45n teichoic acid => 45 PPi + 45 AMP + Prenol-45n teichoic acid-alanine substituted in the cytosol. D-alanine-poly(phosphoribitol) ligase (EC 6.1.1.13), encoded by peg.3855 and peg.3856 and peg.3857 and peg.3858.
- NADPH + H+ + Riboflavin => NADP + Reduced riboflavin in the cytosol. reduced-riboflavin:NADP+ oxidoreductase (EC 1.5.1.30), encoded by (peg.3816) or (peg.783) or (peg.387) or (peg.566) or (peg.548) or (peg.1959).
- Isopentenyldiphosphate + pendp => PPi + all-trans-Hexaprenyl diphosphate in the cytosol. PPTT (EC 2.5.1.33), encoded by peg.2278 and peg.2280.
- Isopentenyldiphosphate + all-trans-Hexaprenyl diphosphate => PPi + all-trans-Heptaprenyl diphosphate in the cytosol. trans-hexaprenyltranstransferase (EC 2.5.1.30), encoded by peg.2278 and peg.2280.
- NAD + 1-4-Dihydroxy-2-naphthoate + all-trans-Heptaprenyl diphosphate => NADH + CO2 + PPi + 2dmmq7 in the cytosol. DHNAOT7, encoded by peg.3854.
- NADPH + S-Adenosyl-L-methionine + 2dmmq7 => NADP + S-Adenosyl-homocysteine + mql7 in the cytosol. AMMQT7, encoded by peg.2279.
- NAD + dCTP <=> NADP + dCDP in the cytosol. NAD kinase (dCTP) (EC 2.7.1.23), encoded by peg.1162.
- APS + trdrd => AMP + Sulfite + trdox in the cytosol. APSPTi (EC 1.8.4.10), encoded by (peg.1559) or (peg.1093).
- H2O + UDP-N-acetylglucosamine => UMP + N-Acetyl-D-glucosamine1-phosphate in the cytosol. UDP-N-acetyl-D-glucosamine pyrophosphohydrolase (periplasm) (EC 3.6.1.45), encoded by peg.3243.
- H2O + Acetamide => NH3 + Acetate in the cytosol. Acetamide amidohydrolase (EC 3.5.1.4), encoded by peg.1359.
- ATP + CoA + H+ + fa6 => PPi + AMP + fa6coa in the cytosol. FACOAL160(ISO) (EC 6.2.1.3), encoded by (peg.1027) or (peg.2859) or (peg.1829) or (peg.1036) or (peg.1720) or (peg.417).
- O2 + FMNH2 + ethanesulfonate => H2O + FMN + Acetaldehyde + Sulfite in the cytosol. FMNH2-dependent monooxygenase (ethanesulfonate), encoded by peg.885.
- 0.884 dATP + 0.6692 dGTP + 0.6684 dCTP + 0.8807 TTP <=> 3.1023 PPi + DNA in the cytosol. DNA synthesis, encoded by (peg.1 and peg.2902 and peg.4050 and peg.2239 and peg.2926 and peg.2525 and peg.2901 and peg.2 and peg.19 and peg.2559 and peg.31 and peg.663 and peg.662 and peg.1661 and peg.1573 and peg.4096 and peg.7 and peg.6 and peg.2283 and peg.1813 and peg.1812 and peg.1596 and peg.1614 and peg.2326 and peg.2325 and peg.606 and peg.2055) or (peg.1 and peg.2902 and peg.4050 and peg.2239 and peg.2926 and peg.2525 and peg.2901 and peg.2 and peg.19 and peg.2559 and peg.31 and peg.663 and peg.662 and peg.1661 and peg.1573 and peg.4096 and peg.7 and peg.6 and peg.2283 and peg.1813 and peg.1812 and peg.1596 and peg.1614 and peg.2326 and peg.2325 and peg.606 and peg.1342).
- 3 O2 + Heme <=> 2 H+ + Heme D in the cytosol. Heme D synthase, encoded by (MANUAL) or (OPEN) or (PROBLEM).
- ATP + CoA + H+ + hexadecenoate => PPi + AMP + Hexadecenoyl-CoA in the cytosol. fatty-acid--CoA ligase (hexadecenoate), peroxisomal (EC 6.2.1.3), encoded by (peg.1027) or (peg.2859) or (peg.1829) or (peg.1036) or (peg.1720) or (peg.417).
- 2-C-methyl-D-erythritol2-4-cyclodiphosphate + Protein dithiol => H2O + 1-Hydroxy-2-methyl-2-butenyl 4-diphosphate + Protein disulfide in the cytosol. (E)-4-hydroxy-3-methylbut-2-en-1-yl-diphosphate:protein-disulfide (EC 1.17.4.3), encoded by peg.2511.
- NAD + Dihydrolipoamide <=> NADH + H+ + Lipoamide in the cytosol. Dihydrolipoamide:NAD+ oxidoreductase (EC 1.8.1.4), encoded by (peg.1463) or (peg.2410).
- NADH + H+ + (2E)-Decenoyl-CoA => NAD + Decanoyl-CoA in the cytosol. acyl-CoA dehydrogenase (decanoyl-CoA) (EC 1.3.99.3), encoded by (peg.3724) or (peg.3287) or (peg.452).
- 5 H2O + Dextrin => 6 D-Glucose in the cytosol. Maltodextrin glucosidase (dextrin), encoded by peg.3462.
- Generic lipid content => 6.06e-05 phosphatidylethanolamine ditetradecanoyl + 5.57e-05 phosphatidylethanolamine dihexadecanoyl + 5.15e-05 phosphatidylethanolamine dioctadecanoyl + 5.78e-05 Phosphatidylglycerol ditetradecanoyl + 5.33e-05 Phosphatidylglycerol dihexadecanoyl + 4.95e-05 Phosphatidylglycerol dioctadecanoyl + 5.35e-05 Diisoheptadecanoylphosphatidylethanolamine + 5.35e-05 Dianteisoheptadecanoylphosphatidylethanolamine + 6.06e-05 Diisotetradecanoylphosphatidylethanolamine + 5.8e-05 Diisopentadecanoylphosphatidylethanolamine + 5.8e-05 Dianteisopentadecanoylphosphatidylethanolamine + 5.57e-05 Diisohexadecanoylphosphatidylethanolamine + 5.14e-05 Diisoheptadecanoylphosphatidylglycerol + 5.14e-05 Dianteisoheptadecanoylphosphatidylglycerol + 5.78e-05 Diisotetradecanoylphosphatidylglycerol + 5.55e-05 Diisopentadecanoylphosphatidylglycerol + 5.55e-05 Dianteisopentadecanoylphosphatidylglycerol + 5.33e-05 Diisohexadecanoylphosphatidylglycerol + 2.85e-05 Palmitoylcardiolipin (B. subtilis) + 3.11e-05 Myristoylcardiolipin (B. subtilis) + 2.63e-05 Stearoylcardiolipin (B. subtilis) + 2.74e-05 Isoheptadecanoylcardiolipin (B. subtilis) + 2.74e-05 Anteisoheptadecanoylcardiolipin (B. subtilis) + 2.97e-05 Isopentadecanoylcardiolipin (B. subtilis) + 2.97e-05 Anteisopentadecanoylcardiolipin (B. subtilis) + 2.85e-05 Isohexadecanoylcardiolipin (B. subtilis) in the cytosol. Generic lipid content reaction, spontaneous (no gene).
- O2 + 2 2-Methylbutyryl-CoA => 2 H2O + 2 Tiglyl-CoA in the cytosol. (S)-2-methylbutanoyl-CoA:oxygen 2,3-oxidoreductase (EC 1.3.99.2), encoded by peg.2419.
- FAD + 2-Methylbutyryl-CoA <=> FADH2 + Tiglyl-CoA in the cytosol. (S)-2-methylbutanoyl-CoA:acceptor 2,3-oxidoreductase (EC 1.3.99.3), encoded by GROWMATCH.
- S-Adenosyl-L-methionine + S + Dethiobiotin => L-Methionine + H+ + BIOT + 5'-Deoxyadenosine in the cytosol. Biotin synthase (EC 2.8.1.6), encoded by peg.3023.
- O2 + FMNH2 + butanesulfonate => H2O + FMN + Sulfite + Butanal in the cytosol. FMNH2-dependent monooxygenase (butanesulfonate) (EC 1.14.14.5), encoded by peg.885.
- NADP + Sorbitol <=> NADPH + H+ + L-Sorbose in the cytosol. D-glucitol:NADP+ oxidoreductase (EC 1.1.1.289), encoded by GROWMATCH.
- Sucrose <=> Palatinose in the cytosol. Sucrose glucosylmutase (EC 5.4.99.11), encoded by GROWMATCH.
- H2O + Trimetaphosphate <=> H+ + Triphosphate in the cytosol. Trimetaphosphate hydrolase (EC 3.6.1.2), encoded by GROWMATCH.
- Isobutyryl-CoA <=> Butyryl-CoA in the cytosol. 2-Methylpropanoyl-CoA CoA-carbonylmutase (EC 5.4.99.13), encoded by GROWMATCH.
- H2O + L-Threonine phosphate => Phosphate + H+ + L-Threonine in the cytosol. phospho-L-threonine phosphatase (periplasmic), encoded by GROWMATCH.
- 2-Oxoglutarate + 4-Hydroxy-L-glutamate <=> L-Glutamate + 4-Hydroxy-2-oxoglutarate in the cytosol. 4-Hydroxy-L-glutamate:2-oxoglutarate aminotransferase (EC 2.6.1.23), encoded by (peg.3775) or (peg.2241).
- 2 L-Glutamate + Oxidizedferredoxin <=> 2-Oxoglutarate + L-Glutamine + 2 H+ + Reducedferredoxin in the cytosol. L-Glutamate:ferredoxin oxidoreductase (transaminating) (EC 1.4.7.1), encoded by peg.660.
- 2-Oxoglutarate + H+ + Isochorismate => CO2 + Pyruvate + SHCHC in the cytosol. isochorismate:2-oxoglutarate:cyclodienyltransferase(decarboxylating, (EC 2.5.1.64), encoded by peg.3085.
- L-Glutamate + H+ + L-3-Cyanoalanine => H2O + CO2 + gamma-Glutamyl-3-aminopropiononitrile in the cytosol. (5-Glutamyl)-peptide:amino-acid 5-glutamyltransferase (EC 2.3.2.2), encoded by peg.1845.
- ATP + L-Glutamate + 10-Formyltetrahydrofolate => ADP + Phosphate + H+ + 10-Formyl-THF-L-glutamate in the cytosol. 10-Formyltetrahydrofolate:L-glutamate ligase (ADP-forming) (EC 6.3.2.12), encoded by peg.2811.
- Acetyl-CoA + Carboxybiotin-carboxyl-carrier protein <=> Malonyl-CoA + Holo-[carboxylase] in the cytosol. Acetyl-CoA:carbon-dioxide ligase (ADP-forming) (EC 6.4.1.2), encoded by peg.2924 and peg.2923.
- ATP + H2CO3 + Holo-[carboxylase] <=> ADP + Phosphate + H+ + Carboxybiotin-carboxyl-carrier protein in the cytosol. biotin-carboxyl-carrier-protein:carbon-dioxide ligase (ADP-forming) (EC 6.3.4.14), encoded by peg.2439 and peg.2438 and peg.2248.